Urea cycle in Clostridium sordellii ATCC 9714
Subsystem of AGORA 1.03 Clostridium sordellii ATCC 9714, a genome-scale metabolic model of Clostridium sordellii ATCC 9714. It holds 5 reactions and 10 genes.

1. Acetylornithine deacetylase, reversible
   N(2)-acetyl-L-ornithine + H2O <=> acetate + Ornithine  (cytosol)
   Genes: g.209151.CDS.460 or g.209151.CDS.1002 or g.209151.CDS.813

2. ornithine carbamoyltransferase, EC 2.1.3.3
   Carbamoyl phosphate + Ornithine <=> L-citrulline + H+ + phosphate  (cytosol)
   Genes: g.209151.CDS.3291 or g.209151.CDS.3769 or g.209151.CDS.3331 or g.209151.CDS.4708

3. Arginase, EC 3.5.3.1
   L-argininium(1+) + H2O => Ornithine + Urea  (cytosol)
   Genes: g.209151.CDS.3510

4. L-Glutamate 5-Semialdehyde Dehydratase (Spontaneous)
   L-Glutamate 5-semialdehyde => 1-Pyrroline-5-carboxylate + H2O + H+  (cytosol)
   Genes: unknown gene

5. Spermidine Synthase, EC 2.5.1.16
   S-Adenosylmethioninamine + Putrescine => 5-Methylthioadenosine + H+ + Spermidine  (cytosol)
   Genes: g.209151.CDS.4313 or g.209151.CDS.4195

Genes: g.209151.CDS.460, g.209151.CDS.1002, g.209151.CDS.813, g.209151.CDS.3510, g.209151.CDS.3291, g.209151.CDS.3769, g.209151.CDS.3331, g.209151.CDS.4708, g.209151.CDS.4313, g.209151.CDS.4195